86332.0 (lanl/friendlyNets): Ubiquinone and other terpenoid-quinone biosynthesis
Organism: Mogibacterium pumilum
10 reactions and 5 genes.
The model file names no subsystems; reactions are grouped by the subsystem or pathway that their identifiers have in BiGG, VMH, KEGG or MetaCyc, so a group may be only a fragment of its pathway.

1. L-Tyrosine:2-oxoglutarate aminotransferase (rxn00527_c0), EC 2.6.1.1, 2.6.1.5, 2.6.1.57
   2-Oxoglutarate + L-Tyrosine ⇌ p-hydroxyphenylpyruvate + L-Glutamate  (cytosol)
   Genes: WP_094233769.1 or WP_094234543.1 or WP_094233576.1 or WP_094233257.1 or WP_094233309.1 or WP_094233769.1 or WP_094234543.1 or WP_094233769.1 or WP_094234543.1

2. all-trans-octaprenyl-diphosphate:4-hydroxybenzoate 3-octaprenyltransferase (rxn03893_c0), EC 2.5.1.-, 2.5.1.39
   4-Hydroxybenzoate + Farnesylfarnesylgeraniol → 3-Octaprenyl-4-hydroxybenzoate + PPi + H+  (cytosol)

3. Chorismate hydroxymutase (rxn01258_c0), EC 5.4.4.2, 5.4.99.6
   Chorismate → Isochorismate  (cytosol)

4. 2-succinyl-5-enolpyruvyl-6-hydroxy-3-cyclohexene-1-carboxylate synthase (rxn11702_c0), EC 2.2.1.9
   Isochorismate + 2-Oxoglutarate + H+ → CO2 + 2-Succinyl-5-enolpyruvyl-6-hydroxy-3-cyclohexene-1-carboxylate  (cytosol)

5. 2-succinyl-6-hydroxy-2,4-cyclohexadiene-1-carboxylate synthase (rxn11703_c0), EC 4.2.99.20
   2-Succinyl-5-enolpyruvyl-6-hydroxy-3-cyclohexene-1-carboxylate → SHCHC + Pyruvate  (cytosol)

6. (1R,6R)-6-hydroxy-2-succinylcyclohexa-2,4-diene-1-carboxylate hydrolyase (2-succinylbenzoate-forming) (rxn02832_c0), EC 4.2.1.113
   SHCHC → H2O + Succinylbenzoate  (cytosol)

7. O-Succinylbenzoate:CoA ligase (AMP-forming) (rxn02831_c0), EC 6.2.1.26
   Succinylbenzoate + ATP + CoA → PPi + AMP + H+ + Succinylbenzoyl-CoA  (cytosol)

8. rxn03396 (rxn03396_c0), EC 1.14.13.-
   2-Octaprenyl-6-methoxyphenol + NADPH + O2 → H2O + NADP + H+ + 2-Octaprenyl-6-methoxy-1,4-benzoquinone  (cytosol)

9. rxn03397_c0, EC 2.1.1.201
   2-Octaprenyl-6-methoxy-1,4-benzoquinone + S-Adenosyl-L-methionine → 2-Octaprenyl-3-methyl-6-methoxy-1,4-benzoquinone + S-Adenosyl-homocysteine + H+  (cytosol)

10. 2-Octaprenyl-3-methyl-6-methoxy-1,4-benzoquinone ,NADPH2:oxygen oxidoreductase (rxn04139_c0), EC 1.14.13.-
   NADPH + O2 + H+ + 2-Octaprenyl-3-methyl-6-methoxy-1,4-benzoquinone → 2-Octaprenyl-3-methyl-5-hydroxy-6-methoxy-1,4-benzoquinone + H2O + NADP  (cytosol)

Genes: WP_094233769.1, WP_094234543.1, WP_094233576.1, WP_094233257.1, WP_094233309.1